One subsystem of iCTH736 (maranasgroup/iCTH669), a genome-scale metabolic model of an organism or community that the file does not name: 23 reactions and 28 genes.
The model file names no subsystems; reactions are grouped by the subsystem or pathway that their identifiers have in BiGG, VMH, KEGG or MetaCyc, so a group may be only a fragment of its pathway.

reaction | equation | compartment | EC | gene rule | PMID
Acetylornithine transaminase | N Acetylornithine c + 2 Oxoglutarate c <-> 2 Acetamido 5 oxopentanoate c + L Glutamate c | cytosol | 2.6.1.11 | CLO1313_RS12990_CDS_1 [CLO1313_RS12990] | -
N-acetyl-g-glutamyl-phosphate reductase | 2 Acetamido 5 oxopentanoate c + NADP_c + Phosphate_c <-> n acetylglutamyl phosphate c + H plus c + NADPH_c | cytosol | 1.2.1.38 | CLO1313_RS12975_CDS_1 [CLO1313_RS12975] | -
Proline oxidase  NAD | 1 Pyrroline 5 carboxylate c + 2 H plus c + NADH_c -> NAD_c + L Proline c | cytosol | 1.5.1.2 | CLO1313_RS07825_CDS_1 [CLO1313_RS07825] | -
N4 AcetylaminobutanalNAD oxidoreductase | H2O_c + N4 Acetylaminobutanal c + NAD_c <-> 4 Acetamidobutanoate c + 2 H plus c + NADH_c | cytosol | 1.2.1.3 | CLO1313_RS14795_CDS_1 [CLO1313_RS14795] | -
Pyrroline-5-carboxylate reductase | 1 Pyrroline 5 carboxylate c + 2 H plus c + NADPH_c -> NADP_c + L Proline c | cytosol | 1.5.1.2 | CLO1313_RS07825_CDS_1 [CLO1313_RS07825] | -
Ornithine carbamoyltransferase | Carbamoylphosphate_c + Ornithine_c <-> Citrulline_c + H plus c + Phosphate_c | cytosol | 2.1.3.3 | CLO1313_RS13005_CDS_1 [CLO1313_RS13005] | -
Argininosuccinate synthase | L Aspartate c + ATP_c + Citrulline_c <-> AMP_c + L Argininosuccinate c + 2 H plus c + PPi_c | cytosol | 6.3.4.5 | CLO1313_RS10405_CDS_1 [CLO1313_RS10405] | -
Argininosuccinate lyase | L Argininosuccinate c <-> L Arginine c + Fumarate_c | cytosol | 4.3.2.1 | CLO1313_RS10410_CDS_1 [CLO1313_RS10410] | -
Glutamate-5-semialdehyde dehydrogenase | L Glutamyl 5 phosphate c + H plus c + NADPH_c -> L Glutamate5 semialdehyde c + NADP_c + Phosphate_c | cytosol | 1.2.1.41 | CLO1313_RS09950_CDS_1 [CLO1313_RS09950] | -
L-glutamate 5-semialdehyde dehydratase (spontaneous) | L Glutamate5 semialdehyde c <-> 1 Pyrroline 5 carboxylate c + H2O_c + H plus c | cytosol | - | - | -
Carbamoyl-phosphate synthase (glutamine-hydrolysing) | 2 ATP_c + CO2_c + L Glutamine c + 2 H2O_c -> 2 ADP_c + Carbamoylphosphate_c + L Glutamate c + 3 H plus c + Phosphate_c | cytosol | 6.3.5.5 | CLO1313_RS13000_CDS_1 [CLO1313_RS13000] or CLO1313_RS12995_CDS_1 [CLO1313_RS12995] or CLO1313_RS06440_CDS_1 [CLO1313_RS06440] or CLO1313_RS06435_CDS_1 [CLO1313_RS06435] | -
Glutamate 5-kinase | ATP_c + L Glutamate c -> ADP_c + L Glutamyl 5 phosphate c | cytosol | 2.7.2.11 | CLO1313_RS12350_CDS_1 [CLO1313_RS12350] | -
N-acetylglutamate synthase | Acetyl CoA c + L Glutamate c -> N Acetyl L glutamate c + CoA_c + H plus c | cytosol | 2.3.1.1 | CLO1313_RS10900_CDS_1 [CLO1313_RS10900] | -
Acetylglutamate kinase | N Acetyl L glutamate c + ATP_c -> n acetylglutamyl phosphate c + ADP_c | cytosol | 2.7.2.8 | CLO1313_RS12980_CDS_1 [CLO1313_RS12980] | -
Adenosylmethionine decarboxylase | S Adenosyl L methionine c + H plus c -> S Adenosylmethioninamine c + CO2_c | cytosol | 4.1.1.50 | CLO1313_RS07620_CDS_1 [CLO1313_RS07620] | -
Spermidine synthase | S Adenosylmethioninamine c + Putrescine_c -> 5 Methylthioadenosine c + H plus c + Spermidine_c | cytosol | 2.5.1.16 | CLO1313_RS07720_CDS_1 [CLO1313_RS07720] | -
5  methylthioadenosine phosphorylase | 5 Methylthioadenosine c + Phosphate_c <-> methylthioribose 1 phosphate c + Adenine_c | cytosol | 2.4.2.28 | CLO1313_RS08105_CDS_1 [CLO1313_RS08105] | -
5-methylthioribose-1-phosphate isomerase | methylthioribose 1 phosphate c <-> methylthioribulose 1 phosphate c | cytosol | 5.3.1.23 | CLO1313_RS08110_CDS_1 [CLO1313_RS08110] | -
Ornithine Decarboxylase | H plus c + Ornithine_c -> CO2_c + Putrescine_c | cytosol | 4.1.1.17 | GenBank_Orn/Lys/Arg_decarboxylase_major_region_1918 or GenBank_Orn/Lys/Arg_decarboxylase_major_region_2108 | -
Aminopropylcadaverine synthase | Cadaverine_c + S Adenosylmethioninamine c -> 5 Methylthioadenosine c + H plus c + N-3-aminopropyl-1,5-diaminopentane | cytosol | 2.5.1.16 | CLO1313_RS07720_CDS_1 [CLO1313_RS07720] | -
L erythro 4 Hydroxyglutamate2 oxoglutarate aminotransferase | 4 Hydroxy L glutamate c + 2 Oxoglutarate c <-> 4 Hydroxy 2 oxoglutarate c + L Glutamate c | cytosol | 2.6.1.1, 2.6.1.23 | CLO1313_RS07420_CDS_1 [CLO1313_RS07420] or CLO1313_RS09395_CDS_1 [CLO1313_RS09395] or CLO1313_RS01930_CDS_1 [CLO1313_RS01930] or CLO1313_RS08370_CDS_1 [CLO1313_RS08370] | -
D-4-Hydroxy-2-oxoglutarate glyoxylate-lyase | 4 Hydroxy 2 oxoglutarate c <-> Glyoxalate_c + Pyruvate_c | cytosol | 4.1.1.3, 4.1.2.14, 4.1.3.16 | CLO1313_RS07685_CDS_1 [CLO1313_RS07685] or CLO1313_RS08660_CDS_1 [CLO1313_RS08660] | -
Agmatinase | Agmatine_c + H2O_c -> Putrescine_c + Urea_c | cytosol | 3.5.3.11 | CLO1313_RS07715_CDS_1 [CLO1313_RS07715] | -

Subsystem: Arginine and proline metabolism